Riboflavin metabolism in Lactobacillus hominis DSM 23910 = CRBIP 24.179
Subsystem of Lactobacillus hominis DSM 23910 = CRBIP 24.179 (Tjmoutinho/Lactobacillus), a genome-scale metabolic model of Lactobacillus hominis DSM 23910 = CRBIP 24.179. It holds 9 reactions and 5 genes.
The model file names no subsystems; reactions are grouped by the subsystem or pathway that their identifiers have in BiGG, VMH, KEGG or MetaCyc, so a group may be only a fragment of its pathway.

1. D-ribulose 5-phosphate formate-lyase (L-3,4-dihydroxybutan-2-one 4-phosphate-forming) (rxn05040_c), EC 4.1.99.12
   D-Ribulose5-phosphate → Formate + H+ + 3-4-dihydroxy-2-butanone4-phosphate  (cytosol)
   Genes: 1423758_._3_._peg_._911 and 1423758_._3_._peg_._911

2. 5-amino-6-(D-ribitylamino)uracil butanedionetransferase (rxn03080_c), EC 2.5.1.78
   4--1-D-Ribitylamino-5-aminouracil + 3-4-dihydroxy-2-butanone4-phosphate ⇌ 2 H2O + Phosphate + H+ + 6-7-Dimethyl-8--1-D-ribityllumazine  (cytosol)
   Genes: 1423758_._3_._peg_._912

3. 6,7-Dimethyl-8-(1-D-ribityl)lumazine:6,7-dimethyl-8-(1-D-ribityl)lumazine 2,3-butanediyltransferase (rxn00048_c), EC 2.5.1.9
   H+ + 2 6-7-Dimethyl-8--1-D-ribityllumazine → Riboflavin + 4--1-D-Ribitylamino-5-aminouracil  (cytosol)
   Genes: 1423758_._3_._peg_._910

4. ATP:riboflavin 5'-phosphotransferase (rxn00392_c), EC 2.7.1.26
   ATP + Riboflavin ⇌ ADP + FMN + H+  (cytosol)
   Genes: 1423758_._3_._peg_._197 and 1423758_._3_._peg_._197

5. ATP:FMN adenylyltransferase (rxn00122_c), EC 2.7.7.2
   ATP + FMN → PPi + FAD  (cytosol)
   Genes: 1423758_._3_._peg_._197 and 1423758_._3_._peg_._197

6. GTP 7,8-8,9-dihydrolase (diphosphate-forming) (rxn00300_c), EC 3.5.4.25
   3 H2O + GTP → PPi + Formate + 3 H+ + 2,5-Diamino-6-(5'-phosphoribosylamino)-4-pyrimidineone  (cytosol)
   Genes: 1423758_._3_._peg_._911

7. 2,5-Diamino-6-hydroxy-4-(5-phosphoribosylamino)-pyrimidine 2-aminohydrolase (rxn02475_c), EC 3.5.4.26
   H2O + H+ + 2,5-Diamino-6-(5'-phosphoribosylamino)-4-pyrimidineone → NH3 + 5-Amino-6--5-phosphoribosylaminouracil  (cytosol)
   Genes: 1423758_._3_._peg_._909 and 1423758_._3_._peg_._909

8. 5-amino-6-(5-phosphoribitylamino)uracil:NADP+ 1'-oxidoreductase (rxn02474_c), EC 1.1.1.193
   NADP + 5-Amino-6--5-phosphoribitylaminouracil ⇌ NADPH + H+ + 5-Amino-6--5-phosphoribosylaminouracil  (cytosol)
   Genes: 1423758_._3_._peg_._909 or 1423758_._3_._peg_._909

9. pyrimidine phosphatase (rxn05039_c), EC 3.1.3.-, 3.1.3.104
   H2O + 5-Amino-6--5-phosphoribitylaminouracil → Phosphate + 4--1-D-Ribitylamino-5-aminouracil  (cytosol)